Pathway: Metabolic pathways - Acinetobacter baumannii D1279779 (part 1 of 8)
KEGG pathway abad01100
Organism: Acinetobacter baumannii D1279779 (Prokaryotes > Bacteria > other Gammaproteobacteria > Acinetobacter)
Projected from a reference pathway through KEGG orthologs, so not all of it need apply to this organism.
Class: Pathway map

Fatty acid biosynthesis, elongation (module M00083, complete in this genome):
1) Acetyl-[acyl-carrier protein] + Malonyl-[acyl-carrier protein] <=> Acetoacetyl-[acp]. Acetyl-[acyl-carrier protein] + Malonyl-[acyl-carrier protein] <=> Acetoacetyl-[acp] + CO2 + Acyl-carrier protein (R04355, EC 2.3.1.179, 2.3.1.41). Catalysed by 3-oxoacyl-[acyl-carrier-protein] synthase I: ABD1_04920, fabB (ABD1_08100); 3-oxoacyl-[acyl-carrier-protein] synthase II: fabF (ABD1_04950).
2) Acetoacetyl-[acp] <=> (3R)-3-Hydroxybutanoyl-[acyl-carrier protein]. (3R)-3-Hydroxybutanoyl-[acyl-carrier protein] + NADP+ <=> Acetoacetyl-[acp] + NADPH + H+ (R04533, EC 1.1.1.100). Catalysed by 3-oxoacyl-[acyl-carrier protein] reductase: fabG (ABD1_04940), fabG (ABD1_07740), ABD1_14110, ABD1_18810, fabG (ABD1_20570).
3) (3R)-3-Hydroxybutanoyl-[acyl-carrier protein] <=> But-2-enoyl-[acyl-carrier protein]. (3R)-3-Hydroxybutanoyl-[acyl-carrier protein] <=> But-2-enoyl-[acyl-carrier protein] + H2O (R04428, EC 4.2.1.59). Catalysed by 3-hydroxyacyl-[acyl-carrier-protein] dehydratase: fabZ (ABD1_19920).
4) But-2-enoyl-[acyl-carrier protein] <=> Butyryl-[acp]. Butyryl-[acp] + NAD+ <=> But-2-enoyl-[acyl-carrier protein] + NADH + H+ (R04429, EC 1.3.1.9). Catalysed by enoyl-[acyl-carrier protein] reductase I: fabI (ABD1_05040). Alternatively: Butyryl-[acp] + NADP+ <=> But-2-enoyl-[acyl-carrier protein] + NADPH + H+ (R04430, EC 1.3.1.10). Catalysed by enoyl-[acyl-carrier protein] reductase I: fabI.
5) Butyryl-[acp] + Malonyl-[acyl-carrier protein] <=> 3-Oxohexanoyl-[acp]. Butyryl-[acp] + Malonyl-[acyl-carrier protein] <=> 3-Oxohexanoyl-[acp] + CO2 + Acyl-carrier protein (R04952, EC 2.3.1.179, 2.3.1.41). Catalysed by 3-oxoacyl-[acyl-carrier-protein] synthase I: ABD1_04920, fabB; 3-oxoacyl-[acyl-carrier-protein] synthase II: fabF.
6) 3-Oxohexanoyl-[acp] <=> (3R)-3-Hydroxyhexanoyl-[acyl-carrier protein]. (3R)-3-Hydroxyhexanoyl-[acyl-carrier protein] + NADP+ <=> 3-Oxohexanoyl-[acp] + NADPH + H+ (R04953, EC 1.1.1.100). Catalysed by 3-oxoacyl-[acyl-carrier protein] reductase: fabG, ABD1_14110, ABD1_18810.
7) (3R)-3-Hydroxyhexanoyl-[acyl-carrier protein] <=> trans-Hex-2-enoyl-[acp]. (3R)-3-Hydroxyhexanoyl-[acyl-carrier protein] <=> trans-Hex-2-enoyl-[acp] + H2O (R04954, EC 4.2.1.59). Catalysed by 3-hydroxyacyl-[acyl-carrier-protein] dehydratase: fabZ.
8) trans-Hex-2-enoyl-[acp] <=> Hexanoyl-[acp]. Hexanoyl-[acp] + NAD+ <=> trans-Hex-2-enoyl-[acp] + NADH + H+ (R04955, EC 1.3.1.9). Catalysed by enoyl-[acyl-carrier protein] reductase I: fabI. Alternatively: Hexanoyl-[acp] + NADP+ <=> trans-Hex-2-enoyl-[acp] + NADPH + H+ (R04956, EC 1.3.1.10). Catalysed by enoyl-[acyl-carrier protein] reductase I: fabI.
9) Hexanoyl-[acp] + Malonyl-[acyl-carrier protein] <=> 3-Oxooctanoyl-[acp]. Hexanoyl-[acp] + Malonyl-[acyl-carrier protein] <=> 3-Oxooctanoyl-[acp] + CO2 + Acyl-carrier protein (R04957, EC 2.3.1.179, 2.3.1.41). Catalysed by 3-oxoacyl-[acyl-carrier-protein] synthase I: ABD1_04920, fabB; 3-oxoacyl-[acyl-carrier-protein] synthase II: fabF.
10) 3-Oxooctanoyl-[acp] <=> (3R)-3-Hydroxyoctanoyl-[acyl-carrier protein]. (3R)-3-Hydroxyoctanoyl-[acyl-carrier protein] + NADP+ <=> 3-Oxooctanoyl-[acp] + NADPH + H+ (R04536, EC 1.1.1.100). Catalysed by 3-oxoacyl-[acyl-carrier protein] reductase: fabG, ABD1_14110, ABD1_18810.
11) (3R)-3-Hydroxyoctanoyl-[acyl-carrier protein] <=> trans-Oct-2-enoyl-[acp]. (3R)-3-Hydroxyoctanoyl-[acyl-carrier protein] <=> trans-Oct-2-enoyl-[acp] + H2O (R04537, EC 4.2.1.59). Catalysed by 3-hydroxyacyl-[acyl-carrier-protein] dehydratase: fabZ.
12) trans-Oct-2-enoyl-[acp] <=> Octanoyl-[acp]. Octanoyl-[acp] + NAD+ <=> trans-Oct-2-enoyl-[acp] + NADH + H+ (R04958, EC 1.3.1.9). Catalysed by enoyl-[acyl-carrier protein] reductase I: fabI. Alternatively: Octanoyl-[acp] + NADP+ <=> trans-Oct-2-enoyl-[acp] + NADPH + H+ (R04959, EC 1.3.1.10). Catalysed by enoyl-[acyl-carrier protein] reductase I: fabI.
13) Octanoyl-[acp] + Malonyl-[acyl-carrier protein] <=> 3-Oxodecanoyl-[acp]. Octanoyl-[acp] + Malonyl-[acyl-carrier protein] <=> 3-Oxodecanoyl-[acp] + CO2 + Acyl-carrier protein (R04960, EC 2.3.1.179, 2.3.1.41). Catalysed by 3-oxoacyl-[acyl-carrier-protein] synthase I: ABD1_04920, fabB; 3-oxoacyl-[acyl-carrier-protein] synthase II: fabF.
14) 3-Oxodecanoyl-[acp] <=> (3R)-3-Hydroxydecanoyl-[acyl-carrier protein]. (3R)-3-Hydroxydecanoyl-[acyl-carrier protein] + NADP+ <=> 3-Oxodecanoyl-[acp] + NADPH (R04534, EC 1.1.1.100). Catalysed by 3-oxoacyl-[acyl-carrier protein] reductase: fabG, ABD1_14110, ABD1_18810.
15) (3R)-3-Hydroxydecanoyl-[acyl-carrier protein] <=> trans-Dec-2-enoyl-[acp]. (3R)-3-Hydroxydecanoyl-[acyl-carrier protein] <=> trans-Dec-2-enoyl-[acp] + H2O (R04535, EC 4.2.1.59). Catalysed by 3-hydroxyacyl-[acyl-carrier-protein] dehydratase: fabZ.
16) trans-Dec-2-enoyl-[acp] <=> Decanoyl-[acp]. Decanoyl-[acp] + NAD+ <=> trans-Dec-2-enoyl-[acp] + NADH + H+ (R04961, EC 1.3.1.9). Catalysed by enoyl-[acyl-carrier protein] reductase I: fabI. Alternatively: Decanoyl-[acp] + NADP+ <=> trans-Dec-2-enoyl-[acp] + NADPH + H+ (R04962, EC 1.3.1.10). Catalysed by enoyl-[acyl-carrier protein] reductase I: fabI.
17) Decanoyl-[acp] + Malonyl-[acyl-carrier protein] <=> 3-Oxododecanoyl-[acp]. Decanoyl-[acp] + Malonyl-[acyl-carrier protein] <=> 3-Oxododecanoyl-[acp] + CO2 + Acyl-carrier protein (R04963, EC 2.3.1.179, 2.3.1.41). Catalysed by 3-oxoacyl-[acyl-carrier-protein] synthase I: ABD1_04920, fabB; 3-oxoacyl-[acyl-carrier-protein] synthase II: fabF.
18) 3-Oxododecanoyl-[acp] <=> (3R)-3-Hydroxydodecanoyl-[acyl-carrier protein]. (3R)-3-Hydroxydodecanoyl-[acyl-carrier protein] + NADP+ <=> 3-Oxododecanoyl-[acp] + NADPH + H+ (R04964, EC 1.1.1.100). Catalysed by 3-oxoacyl-[acyl-carrier protein] reductase: fabG, ABD1_14110, ABD1_18810.
19) (3R)-3-Hydroxydodecanoyl-[acyl-carrier protein] <=> trans-Dodec-2-enoyl-[acp]. (3R)-3-Hydroxydodecanoyl-[acyl-carrier protein] <=> trans-Dodec-2-enoyl-[acp] + H2O (R04965, EC 4.2.1.59). Catalysed by 3-hydroxyacyl-[acyl-carrier-protein] dehydratase: fabZ.
20) trans-Dodec-2-enoyl-[acp] <=> Dodecanoyl-[acyl-carrier protein]. Dodecanoyl-[acyl-carrier protein] + NAD+ <=> trans-Dodec-2-enoyl-[acp] + NADH + H+ (R04724, EC 1.3.1.9). Catalysed by enoyl-[acyl-carrier protein] reductase I: fabI. Alternatively: Dodecanoyl-[acyl-carrier protein] + NADP+ <=> trans-Dodec-2-enoyl-[acp] + NADPH + H+ (R04725, EC 1.3.1.10). Catalysed by enoyl-[acyl-carrier protein] reductase I: fabI.
21) Dodecanoyl-[acyl-carrier protein] + Malonyl-[acyl-carrier protein] <=> 3-Oxotetradecanoyl-[acp]. Dodecanoyl-[acyl-carrier protein] + Malonyl-[acyl-carrier protein] <=> 3-Oxotetradecanoyl-[acp] + CO2 + Acyl-carrier protein (R04726, EC 2.3.1.179, 2.3.1.41). Catalysed by 3-oxoacyl-[acyl-carrier-protein] synthase I: ABD1_04920, fabB; 3-oxoacyl-[acyl-carrier-protein] synthase II: fabF.
22) 3-Oxotetradecanoyl-[acp] <=> (3R)-3-Hydroxytetradecanoyl-[acyl-carrier protein]. (3R)-3-Hydroxytetradecanoyl-[acyl-carrier protein] + NADP+ <=> 3-Oxotetradecanoyl-[acp] + NADPH + H+ (R04566, EC 1.1.1.100). Catalysed by 3-oxoacyl-[acyl-carrier protein] reductase: fabG, ABD1_14110, ABD1_18810.
23) (3R)-3-Hydroxytetradecanoyl-[acyl-carrier protein] <=> trans-Tetradec-2-enoyl-[acp]. (3R)-3-Hydroxytetradecanoyl-[acyl-carrier protein] <=> trans-Tetradec-2-enoyl-[acp] + H2O (R04568, EC 4.2.1.59). Catalysed by 3-hydroxyacyl-[acyl-carrier-protein] dehydratase: fabZ.
24) trans-Tetradec-2-enoyl-[acp] <=> Tetradecanoyl-[acp]. Tetradecanoyl-[acp] + NAD+ <=> trans-Tetradec-2-enoyl-[acp] + NADH + H+ (R04966, EC 1.3.1.9). Catalysed by enoyl-[acyl-carrier protein] reductase I: fabI. Alternatively: Tetradecanoyl-[acp] + NADP+ <=> trans-Tetradec-2-enoyl-[acp] + NADPH + H+ (R04967, EC 1.3.1.10). Catalysed by enoyl-[acyl-carrier protein] reductase I: fabI.
25) Tetradecanoyl-[acp] + Malonyl-[acyl-carrier protein] <=> 3-Oxohexadecanoyl-[acp]. Tetradecanoyl-[acp] + Malonyl-[acyl-carrier protein] <=> 3-Oxohexadecanoyl-[acp] + CO2 + Acyl-carrier protein (R04968, EC 2.3.1.179, 2.3.1.41). Catalysed by 3-oxoacyl-[acyl-carrier-protein] synthase I: ABD1_04920, fabB; 3-oxoacyl-[acyl-carrier-protein] synthase II: fabF.
26) 3-Oxohexadecanoyl-[acp] <=> (3R)-3-Hydroxypalmitoyl-[acyl-carrier protein]. (3R)-3-Hydroxypalmitoyl-[acyl-carrier protein] + NADP+ <=> 3-Oxohexadecanoyl-[acp] + NADPH + H+ (R04543, EC 1.1.1.100). Catalysed by 3-oxoacyl-[acyl-carrier protein] reductase: fabG, ABD1_14110, ABD1_18810.
27) (3R)-3-Hydroxypalmitoyl-[acyl-carrier protein] <=> trans-Hexadec-2-enoyl-[acp]. (3R)-3-Hydroxypalmitoyl-[acyl-carrier protein] <=> trans-Hexadec-2-enoyl-[acp] + H2O (R04544, EC 4.2.1.59). Catalysed by 3-hydroxyacyl-[acyl-carrier-protein] dehydratase: fabZ.
28) trans-Hexadec-2-enoyl-[acp] <=> Hexadecanoyl-[acp]. Hexadecanoyl-[acp] + NAD+ <=> trans-Hexadec-2-enoyl-[acp] + NADH + H+ (R04969, EC 1.3.1.9). Catalysed by enoyl-[acyl-carrier protein] reductase I: fabI. Alternatively: Hexadecanoyl-[acp] + NADP+ <=> trans-Hexadec-2-enoyl-[acp] + NADPH + H+ (R04970, EC 1.3.1.10). Catalysed by enoyl-[acyl-carrier protein] reductase I: fabI.

beta-Oxidation (module M00087, complete in this genome):
1) Palmitoyl-CoA <=> trans-Hexadec-2-enoyl-CoA. Palmitoyl-CoA + FAD <=> trans-Hexadec-2-enoyl-CoA + FADH2 (R01279, EC 1.3.8.7, 1.3.8.8, 1.3.99.-). Catalysed by acyl-CoA dehydrogenase: ABD1_16270, ABD1_18940, ABD1_29010; long-chain-acyl-CoA dehydrogenase: ABD1_22770, fadE (ABD1_29380); acyl-CoA dehydrogenase: fadE (ABD1_23320).
2) trans-Hexadec-2-enoyl-CoA <=> (S)-3-Hydroxyhexadecanoyl-CoA. (S)-3-Hydroxyhexadecanoyl-CoA <=> trans-Hexadec-2-enoyl-CoA + H2O (R04738, EC 4.2.1.17). Catalysed by enoyl-CoA hydratase: ABD1_01070, paaF (ABD1_13500); 3-hydroxyacyl-CoA dehydrogenase / enoyl-CoA hydratase / 3-hydroxybutyryl-CoA epimerase: ABD1_27980; 3-hydroxyacyl-CoA dehydrogenase / enoyl-CoA hydratase / 3-hydroxybutyryl-CoA epimerase / enoyl-CoA isomerase: fadB (ABD1_02830).
3) (S)-3-Hydroxyhexadecanoyl-CoA <=> 3-Oxopalmitoyl-CoA. (S)-3-Hydroxyhexadecanoyl-CoA + NAD+ <=> 3-Oxopalmitoyl-CoA + NADH + H+ (R04737, EC 1.1.1.35). Catalysed by 3-hydroxyacyl-CoA dehydrogenase / enoyl-CoA hydratase / 3-hydroxybutyryl-CoA epimerase: ABD1_27980; 3-hydroxyacyl-CoA dehydrogenase / enoyl-CoA hydratase / 3-hydroxybutyryl-CoA epimerase / enoyl-CoA isomerase: fadB.
4) 3-Oxopalmitoyl-CoA <=> Tetradecanoyl-CoA + Acetyl-CoA. Tetradecanoyl-CoA + Acetyl-CoA <=> CoA + 3-Oxopalmitoyl-CoA (R03991, EC 2.3.1.16). Catalysed by acetyl-CoA acyltransferase: fadA (ABD1_02820).
5) Tetradecanoyl-CoA <=> trans-Tetradec-2-enoyl-CoA. Tetradecanoyl-CoA + FAD <=> trans-Tetradec-2-enoyl-CoA + FADH2 (R03990, EC 1.3.8.7, 1.3.8.8, 1.3.99.-). Catalysed by acyl-CoA dehydrogenase: ABD1_16270, ABD1_18940, ABD1_29010; long-chain-acyl-CoA dehydrogenase: ABD1_22770, fadE; acyl-CoA dehydrogenase: fadE.
6) trans-Tetradec-2-enoyl-CoA <=> (S)-3-Hydroxytetradecanoyl-CoA. (S)-3-Hydroxytetradecanoyl-CoA <=> trans-Tetradec-2-enoyl-CoA + H2O (R04740, EC 4.2.1.17). Catalysed by enoyl-CoA hydratase: ABD1_01070, paaF; 3-hydroxyacyl-CoA dehydrogenase / enoyl-CoA hydratase / 3-hydroxybutyryl-CoA epimerase: ABD1_27980; 3-hydroxyacyl-CoA dehydrogenase / enoyl-CoA hydratase / 3-hydroxybutyryl-CoA epimerase / enoyl-CoA isomerase: fadB.
7) (S)-3-Hydroxytetradecanoyl-CoA <=> 3-Oxotetradecanoyl-CoA. (S)-3-Hydroxytetradecanoyl-CoA + NAD+ <=> 3-Oxotetradecanoyl-CoA + NADH (R04739, EC 1.1.1.35). Catalysed by 3-hydroxyacyl-CoA dehydrogenase / enoyl-CoA hydratase / 3-hydroxybutyryl-CoA epimerase: ABD1_27980; 3-hydroxyacyl-CoA dehydrogenase / enoyl-CoA hydratase / 3-hydroxybutyryl-CoA epimerase / enoyl-CoA isomerase: fadB.
8) 3-Oxotetradecanoyl-CoA <=> Lauroyl-CoA + Acetyl-CoA. Lauroyl-CoA + Acetyl-CoA <=> CoA + 3-Oxotetradecanoyl-CoA (R03858, EC 2.3.1.16). Catalysed by acetyl-CoA acyltransferase: fadA.
9) Lauroyl-CoA <=> 2-trans-Dodecenoyl-CoA. Lauroyl-CoA + FAD <=> 2-trans-Dodecenoyl-CoA + FADH2 (R03857, EC 1.3.8.7, 1.3.8.8, 1.3.99.-). Catalysed by acyl-CoA dehydrogenase: ABD1_16270, ABD1_18940, ABD1_29010; long-chain-acyl-CoA dehydrogenase: ABD1_22770, fadE; acyl-CoA dehydrogenase: fadE.
10) 2-trans-Dodecenoyl-CoA <=> (S)-3-Hydroxydodecanoyl-CoA. (S)-3-Hydroxydodecanoyl-CoA <=> 2-trans-Dodecenoyl-CoA + H2O (R04170, EC 4.2.1.17). Catalysed by enoyl-CoA hydratase: ABD1_01070, paaF; 3-hydroxyacyl-CoA dehydrogenase / enoyl-CoA hydratase / 3-hydroxybutyryl-CoA epimerase: ABD1_27980; 3-hydroxyacyl-CoA dehydrogenase / enoyl-CoA hydratase / 3-hydroxybutyryl-CoA epimerase / enoyl-CoA isomerase: fadB.
11) (S)-3-Hydroxydodecanoyl-CoA <=> 3-Oxododecanoyl-CoA. (S)-3-Hydroxydodecanoyl-CoA + NAD+ <=> 3-Oxododecanoyl-CoA + NADH + H+ (R04741, EC 1.1.1.35). Catalysed by 3-hydroxyacyl-CoA dehydrogenase / enoyl-CoA hydratase / 3-hydroxybutyryl-CoA epimerase: ABD1_27980; 3-hydroxyacyl-CoA dehydrogenase / enoyl-CoA hydratase / 3-hydroxybutyryl-CoA epimerase / enoyl-CoA isomerase: fadB.
12) 3-Oxododecanoyl-CoA <=> Decanoyl-CoA + Acetyl-CoA. Decanoyl-CoA + Acetyl-CoA <=> CoA + 3-Oxododecanoyl-CoA (R04742, EC 2.3.1.16). Catalysed by acetyl-CoA acyltransferase: fadA.
13) Decanoyl-CoA <=> trans-Dec-2-enoyl-CoA. Decanoyl-CoA + FAD <=> trans-Dec-2-enoyl-CoA + FADH2 (R04754, EC 1.3.8.7, 1.3.8.8, 1.3.99.-). Catalysed by acyl-CoA dehydrogenase: ABD1_16270, ABD1_18940, ABD1_29010; long-chain-acyl-CoA dehydrogenase: ABD1_22770, fadE; acyl-CoA dehydrogenase: fadE.
14) trans-Dec-2-enoyl-CoA <=> (S)-Hydroxydecanoyl-CoA. (S)-Hydroxydecanoyl-CoA <=> trans-Dec-2-enoyl-CoA + H2O (R04744, EC 4.2.1.17). Catalysed by enoyl-CoA hydratase: ABD1_01070, paaF; 3-hydroxyacyl-CoA dehydrogenase / enoyl-CoA hydratase / 3-hydroxybutyryl-CoA epimerase: ABD1_27980; 3-hydroxyacyl-CoA dehydrogenase / enoyl-CoA hydratase / 3-hydroxybutyryl-CoA epimerase / enoyl-CoA isomerase: fadB.
15) (S)-Hydroxydecanoyl-CoA <=> 3-Oxodecanoyl-CoA. Reaction R04743. No gene is listed for this step.
16) 3-Oxodecanoyl-CoA <=> Octanoyl-CoA + Acetyl-CoA. Octanoyl-CoA + Acetyl-CoA <=> CoA + 3-Oxodecanoyl-CoA (R03778, EC 2.3.1.16). Catalysed by acetyl-CoA acyltransferase: fadA.
17) Octanoyl-CoA <=> trans-Oct-2-enoyl-CoA. Octanoyl-CoA + FAD <=> trans-Oct-2-enoyl-CoA + FADH2 (R03777, EC 1.3.8.7, 1.3.8.8, 1.3.99.-). Catalysed by acyl-CoA dehydrogenase: ABD1_16270, ABD1_18940, ABD1_29010; long-chain-acyl-CoA dehydrogenase: ABD1_22770, fadE; acyl-CoA dehydrogenase: fadE.
18) trans-Oct-2-enoyl-CoA <=> (S)-3-Hydroxyoctanoyl-CoA. (S)-3-Hydroxyoctanoyl-CoA <=> trans-Oct-2-enoyl-CoA + H2O (R04746, EC 4.2.1.17). Catalysed by enoyl-CoA hydratase: ABD1_01070, paaF; 3-hydroxyacyl-CoA dehydrogenase / enoyl-CoA hydratase / 3-hydroxybutyryl-CoA epimerase: ABD1_27980; 3-hydroxyacyl-CoA dehydrogenase / enoyl-CoA hydratase / 3-hydroxybutyryl-CoA epimerase / enoyl-CoA isomerase: fadB.
19) (S)-3-Hydroxyoctanoyl-CoA <=> 3-Oxooctanoyl-CoA. (S)-3-Hydroxyoctanoyl-CoA + NAD+ <=> 3-Oxooctanoyl-CoA + NADH + H+ (R04745, EC 1.1.1.35). Catalysed by 3-hydroxyacyl-CoA dehydrogenase / enoyl-CoA hydratase / 3-hydroxybutyryl-CoA epimerase: ABD1_27980; 3-hydroxyacyl-CoA dehydrogenase / enoyl-CoA hydratase / 3-hydroxybutyryl-CoA epimerase / enoyl-CoA isomerase: fadB.
20) 3-Oxooctanoyl-CoA <=> Hexanoyl-CoA + Acetyl-CoA. Hexanoyl-CoA + Acetyl-CoA <=> CoA + 3-Oxooctanoyl-CoA (R04747, EC 2.3.1.16). Catalysed by acetyl-CoA acyltransferase: fadA.
21) Hexanoyl-CoA <=> trans-Hex-2-enoyl-CoA. Hexanoyl-CoA + FAD <=> trans-Hex-2-enoyl-CoA + FADH2 (R04751, EC 1.3.8.1, 1.3.8.7, 1.3.8.8, 1.3.99.-). Catalysed by butyryl-CoA dehydrogenase: ABD1_01060; acyl-CoA dehydrogenase: ABD1_16270, ABD1_18940, ABD1_29010; long-chain-acyl-CoA dehydrogenase: ABD1_22770, fadE; acyl-CoA dehydrogenase: fadE.
22) trans-Hex-2-enoyl-CoA <=> (S)-Hydroxyhexanoyl-CoA. (S)-Hydroxyhexanoyl-CoA <=> trans-Hex-2-enoyl-CoA + H2O (R04749, EC 4.2.1.17). Catalysed by enoyl-CoA hydratase: ABD1_01070, paaF; 3-hydroxyacyl-CoA dehydrogenase / enoyl-CoA hydratase / 3-hydroxybutyryl-CoA epimerase: ABD1_27980; 3-hydroxyacyl-CoA dehydrogenase / enoyl-CoA hydratase / 3-hydroxybutyryl-CoA epimerase / enoyl-CoA isomerase: fadB.
23) (S)-Hydroxyhexanoyl-CoA <=> 3-Oxohexanoyl-CoA. (S)-Hydroxyhexanoyl-CoA + NAD+ <=> 3-Oxohexanoyl-CoA + NADH + H+ (R04748, EC 1.1.1.35). Catalysed by 3-hydroxyacyl-CoA dehydrogenase / enoyl-CoA hydratase / 3-hydroxybutyryl-CoA epimerase: ABD1_27980; 3-hydroxyacyl-CoA dehydrogenase / enoyl-CoA hydratase / 3-hydroxybutyryl-CoA epimerase / enoyl-CoA isomerase: fadB.
24) 3-Oxohexanoyl-CoA <=> Butanoyl-CoA + Acetyl-CoA. Acetyl-CoA + Butanoyl-CoA <=> CoA + 3-Oxohexanoyl-CoA (R01177, EC 2.3.1.16, 2.3.1.9). Catalysed by acetyl-CoA C-acetyltransferase: atoB (ABD1_17240), ABD1_20580, ABD1_27880, ABD1_27970; acetyl-CoA acyltransferase: fadA.
25) Butanoyl-CoA <=> Crotonoyl-CoA. Butanoyl-CoA + FAD <=> FADH2 + Crotonoyl-CoA (R01175, EC 1.3.8.1, 1.3.8.7, 1.3.99.-). Catalysed by butyryl-CoA dehydrogenase: ABD1_01060; acyl-CoA dehydrogenase: ABD1_16270, ABD1_18940, ABD1_29010; acyl-CoA dehydrogenase: fadE.
26) Crotonoyl-CoA <=> (S)-3-Hydroxybutanoyl-CoA. (S)-3-Hydroxybutanoyl-CoA <=> Crotonoyl-CoA + H2O (R03026, EC 4.2.1.17). Catalysed by enoyl-CoA hydratase: ABD1_01070, paaF; 3-hydroxyacyl-CoA dehydrogenase / enoyl-CoA hydratase / 3-hydroxybutyryl-CoA epimerase: ABD1_27980; 3-hydroxyacyl-CoA dehydrogenase / enoyl-CoA hydratase / 3-hydroxybutyryl-CoA epimerase / enoyl-CoA isomerase: fadB.
27) (S)-3-Hydroxybutanoyl-CoA <=> Acetoacetyl-CoA. (S)-3-Hydroxybutanoyl-CoA + NAD+ <=> Acetoacetyl-CoA + NADH + H+ (R01975, EC 1.1.1.35). Catalysed by 3-hydroxyacyl-CoA dehydrogenase / enoyl-CoA hydratase / 3-hydroxybutyryl-CoA epimerase: ABD1_27980; 3-hydroxyacyl-CoA dehydrogenase / enoyl-CoA hydratase / 3-hydroxybutyryl-CoA epimerase / enoyl-CoA isomerase: fadB.
28) Acetoacetyl-CoA <=> Acetyl-CoA. 2 Acetyl-CoA <=> CoA + Acetoacetyl-CoA (R00238, EC 2.3.1.16, 2.3.1.9). Catalysed by acetyl-CoA C-acetyltransferase: atoB, ABD1_20580, ABD1_27880, ABD1_27970; acetyl-CoA acyltransferase: fadA.

Citrate cycle (TCA cycle, Krebs cycle) (module M00009, complete in this genome):
1) Acetyl-CoA + Oxaloacetate <=> Citrate. Citrate + CoA <=> Acetyl-CoA + H2O + Oxaloacetate (R00351, EC 2.3.3.1, 2.3.3.5). Catalysed by citrate synthase: gltA (ABD1_26580); 2-methylcitrate synthase: prpC (ABD1_00770).
2) Citrate <=> Isocitrate. Citrate <=> cis-Aconitate + H2O (R01325, EC 4.2.1.3). Catalysed by aconitate hydratase: acnA (ABD1_05220); aconitate hydratase 2 / 2-methylisocitrate dehydratase: acnB (ABD1_21280). Then: Isocitrate <=> cis-Aconitate + H2O (R01900, EC 4.2.1.3). Catalysed by aconitate hydratase: acnA; aconitate hydratase 2 / 2-methylisocitrate dehydratase: acnB. Alternatively: Citrate <=> Isocitrate (R01324, EC 4.2.1.3). Catalysed by aconitate hydratase: acnA; aconitate hydratase 2 / 2-methylisocitrate dehydratase: acnB.
3) Isocitrate <=> 2-Oxoglutarate. Isocitrate + NADP+ <=> Oxalosuccinate + NADPH + H+ (R01899, EC 1.1.1.42). Catalysed by isocitrate dehydrogenase: icd (ABD1_24650), idh (ABD1_24670). Then: Oxalosuccinate <=> 2-Oxoglutarate + CO2 (R00268, EC 1.1.1.42). Catalysed by isocitrate dehydrogenase: icd, idh. Alternatively: Isocitrate + NADP+ <=> 2-Oxoglutarate + CO2 + NADPH + H+ (R00267, EC 1.1.1.42). Catalysed by isocitrate dehydrogenase: icd, idh.
4) 2-Oxoglutarate + Enzyme N6-(lipoyl)lysine => [Dihydrolipoyllysine-residue succinyltransferase] S-succinyldihydrolipoyllysine. 2-Oxoglutarate + Thiamin diphosphate <=> 3-Carboxy-1-hydroxypropyl-ThPP + CO2 (R00621, EC 1.2.4.2). Catalysed by 2-oxoglutarate dehydrogenase E1 component: sucA (ABD1_26530). Then: 3-Carboxy-1-hydroxypropyl-ThPP + Enzyme N6-(lipoyl)lysine <=> [Dihydrolipoyllysine-residue succinyltransferase] S-succinyldihydrolipoyllysine + Thiamin diphosphate (R03316, EC 1.2.4.2). Catalysed by 2-oxoglutarate dehydrogenase E1 component: sucA. Alternatively: 2-Oxoglutarate + Enzyme N6-(lipoyl)lysine <=> [Dihydrolipoyllysine-residue succinyltransferase] S-succinyldihydrolipoyllysine + CO2 (R01700, EC 1.2.4.2). Catalysed by 2-oxoglutarate dehydrogenase E1 component: sucA.
5) [Dihydrolipoyllysine-residue succinyltransferase] S-succinyldihydrolipoyllysine => Succinyl-CoA + Enzyme N6-(dihydrolipoyl)lysine. Succinyl-CoA + Enzyme N6-(dihydrolipoyl)lysine <=> CoA + [Dihydrolipoyllysine-residue succinyltransferase] S-succinyldihydrolipoyllysine (R02570, EC 2.3.1.61). Catalysed by 2-oxoglutarate dehydrogenase E2 component (dihydrolipoamide succinyltransferase): sucB (ABD1_26520).
6) Enzyme N6-(dihydrolipoyl)lysine <=> Enzyme N6-(lipoyl)lysine. Enzyme N6-(dihydrolipoyl)lysine + NAD+ <=> Enzyme N6-(lipoyl)lysine + NADH + H+ (R07618, EC 1.8.1.4). Catalysed by dihydrolipoyl dehydrogenase: acoD (ABD1_16950), lpd (ABD1_26510), lpd (ABD1_28750).
7) Succinyl-CoA <=> Succinate. ATP + Succinate + CoA <=> ADP + Orthophosphate + Succinyl-CoA (R00405, EC 6.2.1.5). Catalysed by succinyl-CoA synthetase alpha subunit: sucD (ABD1_26490); succinyl-CoA synthetase beta subunit: sucC (ABD1_26500). Alternatively: Succinyl-CoA + Acetate <=> Acetyl-CoA + Succinate (R10343, EC 2.8.3.18). Catalysed by succinyl-CoA:acetate CoA-transferase: ABD1_31110.
8) Succinate <=> Fumarate. Quinone + Succinate <=> Hydroquinone + Fumarate (R02164, EC 1.3.5.1). Catalysed by succinate dehydrogenase flavoprotein subunit: sdhA (ABD1_26550); succinate dehydrogenase iron-sulfur subunit: sdhB (ABD1_26540); succinate dehydrogenase cytochrome b subunit: sdhC (ABD1_26570); succinate dehydrogenase membrane anchor subunit: sdhD (ABD1_26560).
9) Fumarate <=> (S)-Malate. (S)-Malate <=> Fumarate + H2O (R01082, EC 4.2.1.2). Catalysed by fumarate hydratase, class I: fumA (ABD1_04530); fumarate hydratase, class II: fumC (ABD1_20130).
10) (S)-Malate <=> Oxaloacetate. (S)-Malate + NAD+ <=> Oxaloacetate + NADH + H+ (R00342, EC 1.1.1.37). Catalysed by malate dehydrogenase: mdh (ABD1_29100). Alternatively: (S)-Malate + Quinone <=> Oxaloacetate + Hydroquinone (R00361, EC 1.1.5.4). Catalysed by malate dehydrogenase (quinone): mqo (ABD1_08780).

Tetrahydrofolate biosynthesis, GTP => THF (module M00126, complete in this genome):
1) GTP <=> Formamidopyrimidine nucleoside triphosphate. GTP + H2O <=> Formamidopyrimidine nucleoside triphosphate (R00428, EC 3.5.4.16). Catalysed by GTP cyclohydrolase IA: folE2 (ABD1_23610).
2) Formamidopyrimidine nucleoside triphosphate <=> 2,5-Diaminopyrimidine nucleoside triphosphate. Formamidopyrimidine nucleoside triphosphate + H2O <=> 2,5-Diaminopyrimidine nucleoside triphosphate + Formate (R05046, EC 3.5.4.16). Catalysed by GTP cyclohydrolase IA: folE2.
3) 2,5-Diaminopyrimidine nucleoside triphosphate <=> 2,5-Diamino-6-(5'-triphosphoryl-3',4'-trihydroxy-2'-oxopentyl)-amino-4-oxopyrimidine (R05048, EC 3.5.4.16). Catalysed by GTP cyclohydrolase IA: folE2.
4) 2,5-Diamino-6-(5'-triphosphoryl-3',4'-trihydroxy-2'-oxopentyl)-amino-4-oxopyrimidine <=> 7,8-Dihydroneopterin 3'-triphosphate. 7,8-Dihydroneopterin 3'-triphosphate + H2O <=> 2,5-Diamino-6-(5'-triphosphoryl-3',4'-trihydroxy-2'-oxopentyl)-amino-4-oxopyrimidine (R04639, EC 3.5.4.16). Catalysed by GTP cyclohydrolase IA: folE2.
5) 7,8-Dihydroneopterin 3'-triphosphate <=> Dihydroneopterin phosphate. Reaction R04638. No gene is listed for this step.
6) Dihydroneopterin phosphate <=> 7,8-Dihydroneopterin. Reaction R04621. No gene is listed for this step.
- Alternative to steps 5-6: 7,8-Dihydroneopterin 3'-triphosphate <=> 7,8-Dihydroneopterin. 7,8-Dihydroneopterin 3'-triphosphate + 3 H2O <=> 7,8-Dihydroneopterin + 3 Orthophosphate (R04620, EC 3.1.3.1). Catalysed by alkaline phosphatase D: ABD1_26280.
7) 7,8-Dihydroneopterin <=> 6-(Hydroxymethyl)-7,8-dihydropterin. 7,8-Dihydroneopterin <=> Glycolaldehyde + 6-(Hydroxymethyl)-7,8-dihydropterin (R03504, EC 4.1.2.25). Catalysed by 7,8-dihydroneopterin aldolase/epimerase/oxygenase: folB (ABD1_21420).
8) 6-(Hydroxymethyl)-7,8-dihydropterin <=> 6-Hydroxymethyl-7,8-dihydropterin diphosphate. ATP + 6-(Hydroxymethyl)-7,8-dihydropterin <=> AMP + 6-Hydroxymethyl-7,8-dihydropterin diphosphate (R03503, EC 2.7.6.3). Catalysed by 2-amino-4-hydroxy-6-hydroxymethyldihydropteridine diphosphokinase: folK (ABD1_05900), ABD1_21410.
9) From the product of step 7: 6-(Hydroxymethyl)-7,8-dihydropterin <=> Dihydropteroate. 6-(Hydroxymethyl)-7,8-dihydropterin + 4-Aminobenzoate <=> Dihydropteroate + H2O (R03066, EC 2.5.1.15). Catalysed by dihydropteroate synthase: folP (ABD1_26310).
10) From the product of step 8: 6-Hydroxymethyl-7,8-dihydropterin diphosphate <=> Dihydropteroate. 6-Hydroxymethyl-7,8-dihydropterin diphosphate + 4-Aminobenzoate <=> Diphosphate + Dihydropteroate (R03067, EC 2.5.1.15). Catalysed by dihydropteroate synthase: folP.
11) Dihydropteroate <=> Dihydrofolate. ATP + Dihydropteroate + L-Glutamate <=> ADP + Orthophosphate + Dihydrofolate (R02237, EC 6.3.2.12, 6.3.2.17). Catalysed by dihydrofolate synthase / folylpolyglutamate synthase: folC (ABD1_28110).
12) Dihydrofolate <=> Tetrahydrofolate. Tetrahydrofolate + NAD+ <=> Dihydrofolate + NADH + H+ (R00936, EC 1.5.1.3). Catalysed by dihydrofolate reductase: folA (ABD1_04280). Alternatively: Tetrahydrofolate + NADP+ <=> Dihydrofolate + NADPH + H+ (R00939, EC 1.5.1.3). Catalysed by dihydrofolate reductase: folA.

De novo purine biosynthesis, PRPP + glutamine => IMP (module M00048, complete in this genome):
1) 5-Phospho-alpha-D-ribose 1-diphosphate + L-Glutamine <=> 5-Phosphoribosylamine. 5-Phosphoribosylamine + Diphosphate + L-Glutamate <=> L-Glutamine + 5-Phospho-alpha-D-ribose 1-diphosphate + H2O (R01072, EC 2.4.2.14). Catalysed by amidophosphoribosyltransferase: purF (ABD1_22470).
2) 5-Phosphoribosylamine <=> 5'-Phosphoribosylglycinamide. ATP + 5-Phosphoribosylamine + Glycine <=> ADP + Orthophosphate + 5'-Phosphoribosylglycinamide (R04144, EC 6.3.4.13). Catalysed by phosphoribosylamine---glycine ligase: purD (ABD1_21860).
3) 5'-Phosphoribosylglycinamide <=> 5'-Phosphoribosyl-N-formylglycinamide. 10-Formyltetrahydrofolate + 5'-Phosphoribosylglycinamide <=> Tetrahydrofolate + 5'-Phosphoribosyl-N-formylglycinamide (R04325, EC 2.1.2.2). Catalysed by phosphoribosylglycinamide formyltransferase 1: purN (ABD1_25590). Alternatively: Formate + ATP + 5'-Phosphoribosylglycinamide <=> ADP + Orthophosphate + 5'-Phosphoribosyl-N-formylglycinamide (R06974, EC 6.3.1.21). Catalysed by phosphoribosylglycinamide formyltransferase 2: purT (ABD1_14730).
4) 5'-Phosphoribosyl-N-formylglycinamide <=> 2-(Formamido)-N1-(5'-phosphoribosyl)acetamidine. ATP + 5'-Phosphoribosyl-N-formylglycinamide + L-Glutamine + H2O <=> ADP + Orthophosphate + 2-(Formamido)-N1-(5'-phosphoribosyl)acetamidine + L-Glutamate (R04463, EC 6.3.5.3). Catalysed by phosphoribosylformylglycinamidine synthase: purL (ABD1_25370).
5) 2-(Formamido)-N1-(5'-phosphoribosyl)acetamidine <=> Aminoimidazole ribotide. ATP + 2-(Formamido)-N1-(5'-phosphoribosyl)acetamidine <=> ADP + Orthophosphate + Aminoimidazole ribotide (R04208, EC 6.3.3.1). Catalysed by phosphoribosylformylglycinamidine cyclo-ligase: purM (ABD1_25580).
6) Aminoimidazole ribotide <=> 5-Carboxyamino-1-(5-phospho-D-ribosyl)imidazole. ATP + Aminoimidazole ribotide + HCO3- <=> ADP + Orthophosphate + 5-Carboxyamino-1-(5-phospho-D-ribosyl)imidazole (R07404, EC 6.3.4.18). Catalysed by 5-(carboxyamino)imidazole ribonucleotide synthase: purK (ABD1_33780).
7) 5-Carboxyamino-1-(5-phospho-D-ribosyl)imidazole <=> 1-(5-Phospho-D-ribosyl)-5-amino-4-imidazolecarboxylate (R07405, EC 5.4.99.18). Catalysed by 5-(carboxyamino)imidazole ribonucleotide mutase: purE (ABD1_33790).
8) 1-(5-Phospho-D-ribosyl)-5-amino-4-imidazolecarboxylate <=> 1-(5'-Phosphoribosyl)-5-amino-4-(N-succinocarboxamide)-imidazole. ATP + 1-(5-Phospho-D-ribosyl)-5-amino-4-imidazolecarboxylate + L-Aspartate <=> ADP + Orthophosphate + 1-(5'-Phosphoribosyl)-5-amino-4-(N-succinocarboxamide)-imidazole (R04591, EC 6.3.2.6). Catalysed by phosphoribosylaminoimidazole-succinocarboxamide synthase: purC (ABD1_33260).
